Glycerophospholipid metabolism in an organism or community that the file does not name
Subsystem of B. fragilis ATCC 25285 (complicatedZ/CGP), a genome-scale metabolic model of an organism or community that the file does not name. It holds 4 reactions and 3 genes.
The model file names no subsystems; reactions are grouped by the subsystem or pathway that their identifiers have in BiGG, VMH, KEGG or MetaCyc, so a group may be only a fragment of its pathway.

- H2O + Glycerophosphocholine -> H+ + Glycerol-3-phosphate + Choline in the cytosol. sn-Glycero-3-phosphocholine glycerophosphohydrolase (EC 3.1.4.2, 3.1.4.46), encoded by IDFEBDIA_02640 or IDFEBDIA_04298.
- NADP + Glycerol-3-phosphate <-> NADPH + H+ + Glycerone-phosphate in the cytosol. sn-Glycerol-3-phosphate:NADP+ 2-oxidoreductase (EC 1.1.1.94), encoded by IDFEBDIA_03608.
- NAD + Glycerol-3-phosphate <-> NADH + H+ + Glycerone-phosphate in the cytosol. sn-Glycerol-3-phosphate:NAD+ 2-oxidoreductase (EC 1.1.1.8, 1.1.1.94), encoded by IDFEBDIA_03608.
- H2O + Glycerophosphoethanolamine -> H+ + Glycerol-3-phosphate + Aminoethanol in the cytosol. sn-Glycero-3-phosphoethanolamine glycerophosphohydrolase (EC 3.1.4.2, 3.1.4.46), encoded by IDFEBDIA_02640 or IDFEBDIA_04298.

Genes: IDFEBDIA_03608, IDFEBDIA_02640, IDFEBDIA_04298